AGORA 1.03 Lactobacillus rhamnosus GG, ATCC 53103, a genome-scale metabolic model of Lactobacillus rhamnosus GG, ATCC 53103: subsystems with one or two reactions

Glutathione metabolism
- L-cysteinylglycine + H2O → L-cysteine + Glycine in the cytosol. Alanyl Aminopeptidase (Cys-Gly) (EC 3.4.11.1, 3.4.11.2, 3.4.11.23), encoded by (568703.33.peg.1691 or 568703.33.peg.355) or 568703.33.peg.2755 or 568703.33.peg.2755 or 568703.33.peg.1048.
- ATP + L-cysteine + L-glutamate(1-) → ADP + gamma-L-Glutamyl-L-cysteine + H+ + phosphate in the cytosol. Gamma-Glutamylcysteine Synthetase (EC 6.3.2.2), encoded by 568703.33.peg.1207.

Ascorbate and aldarate metabolism
- L-ascorbate-6-phosphate + H2O → 3-keto-L-gulonate-6-phosphate + H+ in the cytosol. L-ascorbate 6-phosphate lactonase (EC 3.1.1, 3.1.1.-), encoded by 568703.33.peg.2751.

Biotin metabolism
- Biotinyl-5-AMP + Diphosphate → ATP + Biotin + H+ in the cytosol. biotin-[acetyl-CoA-carboxylase] ligase, irreversible, encoded by 568703.33.peg.804.
- Holocarboxylase (biotin covalent bound to Lys residue of apoC) + ATP + Bicarbonate → ADP + Carboxybiotin-carboxyl-carrier protein + H+ + phosphate in the cytosol. biotin-carboxyl-carrier-protein:carbon-dioxide ligase (ADP-forming), encoded by 568703.33.peg.2126 and 568703.33.peg.2124 and 568703.33.peg.804 and 568703.33.peg.804.

Aminobenzoate degradation
- Benzamide + H2O → benzoate + Ammonium in the cytosol. Acylamide aminohydrolase, encoded by 568703.33.peg.2951.

Nucleotide sugar metabolism
- dTTP + D-Glucose 1-phosphate + H+ → dTDP-glucose(2-) + Diphosphate in the cytosol. Glucose-1-Phosphate Thymidylyltransferase (EC 2.7.7.24), encoded by 568703.33.peg.2009 or 568703.33.peg.2051 or 568703.33.peg.2053.
- dTDP-glucose(2-) → dTDP-4-dehydro-6-deoxy-alpha-D-glucose(2-) + H2O in the cytosol. DTDPglucose 4, 6-Dehydratase (EC 4.2.1.46), encoded by 568703.33.peg.2049 or 568703.33.peg.2007.

tRNA Charging
- L-Glutamyl-tRNA(Glu) + H+ + NADPH → L-Glutamate 1-semialdehyde + NADP+ + tRNA (Glu) in the cytosol. glutamyl-tRNA reductase (EC 1.2.1.70), no gene assigned.
- ATP + L-glutamate(1-) + tRNA (Glu) → AMP + L-Glutamyl-tRNA(Glu) + Diphosphate in the cytosol. Glutamyl-tRNA synthetase (EC 6.1.1, 6.1.1.17, 6.1.1.24), encoded by 568703.33.peg.2346.

Miscellaneous
- CO2 + H2O ⇌ H+ + Bicarbonate in the cytosol. Carboxylic Acid Dissociation, encoded by 568703.33.peg.625.

Unassigned
- H+ + Oxaloacetate → CO2 + pyruvate in the cytosol. Oxaloacetate Decarboxylase (EC 1.1.1.38, 1.1.1.40, 4.1.1.3), encoded by 568703.33.peg.1928 or 568703.33.peg.1929 or 568703.33.peg.1920.

Oxidative phosphorylation
- H2O + Diphosphate → H+ + 2 phosphate in the cytosol. Inorganic Diphosphatase (EC 3.6.1.1), encoded by 568703.33.peg.1421.

Lipoate metabolism
- ATP + Lipoate ⇌ lipoyl-AMP(1-) + Diphosphate in the cytosol. RE1944 (EC 2.7.7.63, 6.3.1.20), encoded by 568703.33.peg.1478 or 568703.33.peg.2566.

Lipopolysaccharide biosynthesis
- dTDP-4-dehydro-6-deoxy-L-mannose(2-) + H+ + NADPH ⇌ dTDP-L-rhamnose + NADP+ in the cytosol. dTDP-4-dehydrorhamnose reductase, reversible, encoded by 568703.33.peg.2006.

ROS detoxification
- Hydrogen peroxide + Reduced thioredoxin → 2 H2O + Oxidized thioredoxin in the cytosol. hydrogen peroxide reductase (thioredoxin) (EC 1.11.1.15, 1.11.1.16), encoded by 568703.33.peg.783.

Others
- H2O + Peptide-L-methionine + Oxidized thioredoxin ⇌ Peptide-L-methionine (R)-S-oxide + Reduced thioredoxin in the cytosol. Peptide-methionine thioredoxin-disulfide S-oxidoreductase, encoded by 568703.33.peg.1561.

Sulfur metabolism
- H+ + NADPH + Oxidized thioredoxin ⇌ NADP+ + Reduced thioredoxin in the cytosol. Thioredoxin reductase (EC 1.8.1.9), encoded by 568703.33.peg.817 or 568703.33.peg.910.

Tyrosine metabolism
- 2-Oxoglutarate + L-tyrosine ⇌ 3-(4-hydroxyphenyl)pyruvate + L-glutamate(1-) in the cytosol. Tyrosine Transaminase (EC 2.6.1.1, 2.6.1.5, 2.6.1.57), encoded by 568703.30.peg.1431 or 568703.30.peg.1442.